A KEGG organism pathway
Organism: Methylophaga thalassica (Prokaryotes > Bacteria > other Gammaproteobacteria > Methylophaga)
Derived from the reference map by orthology, which does not show that the pathway is active here.

[Reaction sequence 1]
1. ADP => dADP. dADP + Thioredoxin disulfide + H2O <=> Thioredoxin + ADP (R02017, EC 1.17.4.1). Catalysed by ribonucleoside-diphosphate reductase alpha chain: VSX76_09590; ribonucleoside-diphosphate reductase beta chain: VSX76_09585.
2. dADP <=> dATP. ATP + dADP <=> ADP + dATP (R01137, EC 2.7.4.6). Catalysed by nucleoside-diphosphate kinase: ndk (VSX76_12035).
3. New starting compound: GDP => dGDP. dGDP + Thioredoxin disulfide + H2O <=> GDP + Thioredoxin (R02019, EC 1.17.4.1). Catalysed by ribonucleoside-diphosphate reductase alpha chain: VSX76_09590; ribonucleoside-diphosphate reductase beta chain: VSX76_09585.
4. dGDP <=> dGTP. ATP + dGDP <=> ADP + dGTP (R01857, EC 2.7.4.6). Catalysed by nucleoside-diphosphate kinase: ndk.
5. New starting compound: CDP => dCDP. dCDP + Thioredoxin disulfide + H2O <=> Thioredoxin + CDP (R02024, EC 1.17.4.1). Catalysed by ribonucleoside-diphosphate reductase alpha chain: VSX76_09590; ribonucleoside-diphosphate reductase beta chain: VSX76_09585.
6. dCDP <=> dCTP. ATP + dCDP <=> ADP + dCTP (R02326, EC 2.7.4.6). Catalysed by nucleoside-diphosphate kinase: ndk.
7. New starting compound: UDP <=> dUDP. dUDP + Thioredoxin disulfide + H2O <=> Thioredoxin + UDP (R02018, EC 1.17.4.1). Catalysed by ribonucleoside-diphosphate reductase alpha chain: VSX76_09590; ribonucleoside-diphosphate reductase beta chain: VSX76_09585.
8. dUDP <=> dUTP. ATP + dUDP <=> ADP + dUTP (R02331, EC 2.7.4.6). Catalysed by nucleoside-diphosphate kinase: ndk.

[Reaction sequence 2]
1. UDP <=> dUDP. Reaction R02018 (VSX76_09590, VSX76_09585), as in step 7 of reaction sequence 1.
2. dUDP <=> dUTP. Reaction R02331 (ndk), as in step 8 of reaction sequence 1.
3. dUTP => dUMP. dUTP + H2O <=> dUMP + Diphosphate (R02100, EC 3.6.1.23). Catalysed by dUTP diphosphatase: dut (VSX76_04355).
4. dUMP => dTMP. dUMP + 5,10-Methylenetetrahydrofolate <=> Dihydrofolate + dTMP (R02101, EC 2.1.1.45). Catalysed by thymidylate synthase: VSX76_16140.
5. dTMP => dTDP. ATP + dTMP <=> ADP + dTDP (R02094, EC 2.7.4.9). Catalysed by dTMP kinase: tmk (VSX76_09825).
6. dTDP <=> dTTP. ATP + dTDP <=> ADP + dTTP (R02093, EC 2.7.4.6). Catalysed by nucleoside-diphosphate kinase: ndk.

[Reaction sequence 3]
1. IMP => Xanthosine 5'-phosphate. IMP + NAD+ + H2O <=> Xanthosine 5'-phosphate + NADH + H+ (R01130, EC 1.1.1.205). Catalysed by IMP dehydrogenase: guaB (VSX76_14850).
2. Xanthosine 5'-phosphate => GMP. ATP + Xanthosine 5'-phosphate + Ammonia <=> AMP + Diphosphate + GMP (R01230, EC 6.3.5.2). Catalysed by GMP synthase (glutamine-hydrolysing): VSX76_01880, guaA (VSX76_14855). Alternatively: ATP + Xanthosine 5'-phosphate + L-Glutamine + H2O <=> AMP + Diphosphate + GMP + L-Glutamate (R01231, EC 6.3.5.2). Catalysed by GMP synthase (glutamine-hydrolysing): VSX76_01880, guaA.
3. GMP <=> GDP. ATP + GMP <=> ADP + GDP (R00332, EC 2.7.4.8). Catalysed by guanylate kinase: gmk (VSX76_14180).
4. GDP <=> GTP. ATP + GDP <=> ADP + GTP (R00330, EC 2.7.4.6). Catalysed by nucleoside-diphosphate kinase: ndk.

[Reaction sequence 4]
1. UMP <=> UDP. ATP + UMP <=> ADP + UDP (R00158, EC 2.7.4.22). Catalysed by uridylate kinase: pyrH (VSX76_05795).
2. UDP <=> UTP. ATP + UDP <=> ADP + UTP (R00156, EC 2.7.4.6). Catalysed by nucleoside-diphosphate kinase: ndk.
3. UTP => CTP. ATP + UTP + Ammonia <=> ADP + Orthophosphate + CTP (R00571, EC 6.3.4.2). Catalysed by CTP synthase: VSX76_07765. Alternatively: ATP + UTP + L-Glutamine + H2O <=> ADP + Orthophosphate + CTP + L-Glutamate (R00573, EC 6.3.4.2). Catalysed by CTP synthase: VSX76_07765.
4. CTP <=> CDP. ATP + CDP <=> ADP + CTP (R00570, EC 2.7.4.6). Catalysed by nucleoside-diphosphate kinase: ndk.

[Reaction sequence 5]
1. IMP => N6-(1,2-Dicarboxyethyl)-AMP. GTP + IMP + L-Aspartate <=> GDP + Orthophosphate + N6-(1,2-Dicarboxyethyl)-AMP (R01135, EC 6.3.4.4). Catalysed by adenylosuccinate synthase: VSX76_11895.
2. N6-(1,2-Dicarboxyethyl)-AMP => AMP. N6-(1,2-Dicarboxyethyl)-AMP <=> Fumarate + AMP (R01083, EC 4.3.2.2). Catalysed by adenylosuccinate lyase: purB (VSX76_10965).
3. AMP <=> ADP. ATP + AMP <=> 2 ADP (R00127, EC 2.7.4.3). Catalysed by adenylate kinase: VSX76_13840.
4. ADP <=> ATP. ATP + NDP <=> ADP + Nucleoside triphosphate (R00331, EC 2.7.4.6). Catalysed by nucleoside-diphosphate kinase: ndk.

[Reaction sequence 6 (genes listed for only part of it)]
1. AMP => IMP. Reaction R00181. No gene is listed for this step.
2. IMP => Inosine. IMP + H2O <=> Inosine + Orthophosphate (R01126, EC 3.1.3.5). Catalysed by 5'-nucleotidase: VSX76_09725; 5'/3'-nucleotidase: surE (VSX76_14355).
3. From the substrate of step 1: AMP => Adenosine. AMP + H2O <=> Adenosine + Orthophosphate (R00183, EC 3.1.3.5). Catalysed by 5'-nucleotidase: VSX76_09725; 5'/3'-nucleotidase: surE.
4. Adenosine => Inosine. Adenosine + H2O <=> Inosine + Ammonia (R01560, EC 3.5.4.4). Catalysed by purine-nucleoside/S-methyl-5'-thioadenosine phosphorylase / adenosine deaminase: pgeF (VSX76_04215).
5. Inosine <=> Hypoxanthine. Inosine + Orthophosphate <=> Hypoxanthine + alpha-D-Ribose 1-phosphate (R01863, EC 2.4.2.1). Catalysed by purine-nucleoside/S-methyl-5'-thioadenosine phosphorylase / adenosine deaminase: pgeF; purine/pyrimidine-nucleoside phosphorylase: VSX76_12500.
6. Hypoxanthine => Xanthine. Reaction R01768 or R01769. No gene is listed for this step.
7. Xanthine => Urate. Reaction R02103 or R02107. No gene is listed for this step.

[Reaction sequence 7 (genes listed for only part of it)]
1. GMP => Guanosine. GMP + H2O <=> Guanosine + Orthophosphate (R01227, EC 3.1.3.5). Catalysed by 5'-nucleotidase: VSX76_09725; 5'/3'-nucleotidase: surE.
2. Guanosine <=> Guanine. Guanosine + Orthophosphate <=> Guanine + alpha-D-Ribose 1-phosphate (R02147, EC 2.4.2.1). Catalysed by purine-nucleoside/S-methyl-5'-thioadenosine phosphorylase / adenosine deaminase: pgeF; purine/pyrimidine-nucleoside phosphorylase: VSX76_12500.
3. Guanine => Xanthine. Reaction R01676. No gene is listed for this step.
4. Xanthine => Urate. Reaction R02103 or R02107. No gene is listed for this step.

[Further reactions]
* AMP => Adenine. AMP + H2O <=> Adenine + D-Ribose 5-phosphate (R00182, EC 3.2.2.4). Catalysed by pyrimidine/purine-5'-nucleotide nucleosidase: ppnN (VSX76_03830).
* Adenine <=> AMP. AMP + Diphosphate <=> Adenine + 5-Phospho-alpha-D-ribose 1-diphosphate (R00190, EC 2.4.2.7). Catalysed by adenine phosphoribosyltransferase: VSX76_11085.
* Hypoxanthine => IMP. IMP + Diphosphate <=> Hypoxanthine + 5-Phospho-alpha-D-ribose 1-diphosphate (R01132, EC 2.4.2.8). Catalysed by hypoxanthine phosphoribosyltransferase: VSX76_06240.
* dGMP => Deoxyguanosine. dGMP + H2O <=> Deoxyguanosine + Orthophosphate (R01968, EC 3.1.3.5). Catalysed by 5'-nucleotidase: VSX76_09725; 5'/3'-nucleotidase: surE.
* Guanine => GMP. GMP + Diphosphate <=> Guanine + 5-Phospho-alpha-D-ribose 1-diphosphate (R01229, EC 2.4.2.8). Catalysed by hypoxanthine phosphoribosyltransferase: VSX76_06240.
* dGMP <=> dGDP. ATP + dGMP <=> ADP + dGDP (R02090, EC 2.7.4.8). Catalysed by guanylate kinase: gmk.
* CMP => Cytosine. CMP + H2O <=> Cytosine + D-Ribose 5-phosphate (R00510, EC 3.2.2.10). Catalysed by pyrimidine/purine-5'-nucleotide nucleosidase: ppnN.
* Uracil => UMP. UMP + Diphosphate <=> Uracil + 5-Phospho-alpha-D-ribose 1-diphosphate (R00966, EC 2.4.2.9). Catalysed by pyrimidine operon attenuation protein / uracil phosphoribosyltransferase: pyrR (VSX76_02550).
* UMP => Uridine. UMP + H2O <=> Uridine + Orthophosphate (R00963, EC 3.1.3.5). Catalysed by 5'-nucleotidase: VSX76_09725; 5'/3'-nucleotidase: surE.
* UMP => Uracil. UMP + H2O <=> Uracil + D-Ribose 5-phosphate (R12955, EC 3.2.2.10). Catalysed by pyrimidine/purine-5'-nucleotide nucleosidase: ppnN.
* Uridine <=> Uracil. Uridine + Orthophosphate <=> Uracil + alpha-D-Ribose 1-phosphate (R01876, EC 2.4.2.2). Catalysed by purine/pyrimidine-nucleoside phosphorylase: VSX76_12500.
* CMP => Cytidine. CMP + H2O <=> Cytidine + Orthophosphate (R00511, EC 3.1.3.5). Catalysed by 5'-nucleotidase: VSX76_09725; 5'/3'-nucleotidase: surE.
* CMP <=> CDP. ATP + CMP <=> ADP + CDP (R00512, EC 2.7.4.25). Catalysed by CMP/dCMP kinase: cmk (VSX76_06710).
* Cytidine <=> Cytosine. Cytidine + Orthophosphate <=> Cytosine + alpha-D-Ribose 1-phosphate (R02296, EC 2.4.2.2). Catalysed by purine/pyrimidine-nucleoside phosphorylase: VSX76_12500.
* dUMP => dUDP. ATP + dUMP <=> ADP + dUDP (R02098, EC 2.7.4.9). Catalysed by dTMP kinase: tmk.
* dUMP => Deoxyuridine. dUMP + H2O <=> Deoxyuridine + Orthophosphate (R02102, EC 3.1.3.5). Catalysed by 5'-nucleotidase: VSX76_09725; 5'/3'-nucleotidase: surE.
* dCMP => Deoxycytidine. dCMP + H2O <=> Deoxycytidine + Orthophosphate (R01664, EC 3.1.3.5). Catalysed by 5'-nucleotidase: VSX76_09725; 5'/3'-nucleotidase: surE.
* dCMP <=> dCDP. ATP + dCMP <=> ADP + dCDP (R01665, EC 2.7.4.25). Catalysed by CMP/dCMP kinase: cmk.
* dCTP => dUTP. dCTP + H2O <=> dUTP + Ammonia (R02325, EC 3.5.4.13). Catalysed by dCTP deaminase: dcd (VSX76_11305).
* dTMP => Thymidine. dTMP + H2O <=> Thymidine + Orthophosphate (R01569, EC 3.1.3.5). Catalysed by 5'-nucleotidase: VSX76_09725; 5'/3'-nucleotidase: surE.
* dTMP => Thymine. dTMP + H2O <=> Thymine + 2-Deoxy-D-ribose 1-phosphate (R12956, EC 3.2.2.10). Catalysed by pyrimidine/purine-5'-nucleotide nucleosidase: ppnN.
* Thymidine <=> Thymine. Thymidine + Orthophosphate <=> Thymine + 2-Deoxy-D-ribose 1-phosphate (R01570, EC 2.4.2.2, 2.4.2.4). Catalysed by thymidine phosphorylase: VSX76_01095, VSX76_08445; purine/pyrimidine-nucleoside phosphorylase: VSX76_12500.
* dTTP => dTMP. dTTP + H2O <=> dTMP + Diphosphate (R11323, EC 3.6.1.-). Catalysed by nucleoside triphosphate pyrophosphatase: VSX76_06465.
* Adenosine <=> AMP. ATP + Adenosine <=> ADP + AMP (R00185, EC 2.7.1.20). Catalysed by adenosine kinase: VSX76_05195.
* Adenosine <=> Adenine. Adenosine + Orthophosphate <=> Adenine + alpha-D-Ribose 1-phosphate (R01561, EC 2.4.2.1). Catalysed by purine-nucleoside/S-methyl-5'-thioadenosine phosphorylase / adenosine deaminase: pgeF; purine/pyrimidine-nucleoside phosphorylase: VSX76_12500.
* Xanthine => Xanthosine 5'-phosphate. Xanthosine 5'-phosphate + Diphosphate <=> Xanthine + 5-Phospho-alpha-D-ribose 1-diphosphate (R02142, EC 2.4.2.8). Catalysed by hypoxanthine phosphoribosyltransferase: VSX76_06240.
* Xanthosine 5'-phosphate => Xanthosine. Xanthosine 5'-phosphate + H2O <=> Xanthosine + Orthophosphate (R02719, EC 3.1.3.5). Catalysed by 5'-nucleotidase: VSX76_09725; 5'/3'-nucleotidase: surE.
* Xanthosine <=> Xanthine. Xanthosine + Orthophosphate <=> Xanthine + alpha-D-Ribose 1-phosphate (R02297, EC 2.4.2.1). Catalysed by purine/pyrimidine-nucleoside phosphorylase: VSX76_12500.
* UTP => UMP. UTP + H2O <=> UMP + Diphosphate (R00662, EC 3.6.1.-). Catalysed by nucleoside triphosphate pyrophosphatase: VSX76_06465; UTP pyrophosphatase: VSX76_09310.
* CTP => CMP. CTP + H2O <=> CMP + Diphosphate (R00515, EC 3.6.1.-). Catalysed by nucleoside triphosphate pyrophosphatase: VSX76_06465.
* XTP => Xanthosine 5'-phosphate. XTP + H2O <=> Xanthosine 5'-phosphate + Diphosphate (R02720, EC 3.6.1.66). Catalysed by XTP/dITP diphosphohydrolase: rdgB (VSX76_14270).
* dIDP <=> dITP. ATP + dIDP <=> ADP + dITP (R03530, EC 2.7.4.6). Catalysed by nucleoside-diphosphate kinase: ndk.
* dITP => 2'-Deoxyinosine 5'-phosphate. dITP + H2O <=> 2'-Deoxyinosine 5'-phosphate + Diphosphate (R03531, EC 3.6.1.66). Catalysed by XTP/dITP diphosphohydrolase: rdgB.
* 2'-Deoxyinosine 5'-phosphate => Deoxyinosine. 2'-Deoxyinosine 5'-phosphate + H2O <=> Deoxyinosine + Orthophosphate (R12958, EC 3.1.3.5). Catalysed by 5'-nucleotidase: VSX76_09725; 5'/3'-nucleotidase: surE.
* IDP <=> ITP. ATP + IDP <=> ADP + ITP (R00722, EC 2.7.4.6). Catalysed by nucleoside-diphosphate kinase: ndk.
* dAMP <=> dADP. ATP + dAMP <=> ADP + dADP (R01547, EC 2.7.4.3). Catalysed by adenylate kinase: VSX76_13840.
* dAMP => Deoxyadenosine. dAMP + H2O <=> Deoxyadenosine + Orthophosphate (R02088, EC 3.1.3.5). Catalysed by 5'-nucleotidase: VSX76_09725; 5'/3'-nucleotidase: surE.

The pathway described above: Nucleotide metabolism - Methylophaga thalassica
KEGG pathway mtha01232
Class: Pathway map

[Modules complete in this genome]
* Adenine ribonucleotide biosynthesis, IMP => ADP,ATP (M00049)
* Guanine ribonucleotide biosynthesis, IMP => GDP,GTP (M00050)
* Pyrimidine ribonucleotide biosynthesis, UMP => UDP/UTP,CDP/CTP (M00052)
* Deoxyribonucleotide biosynthesis, ADP/GDP/CDP/UDP => dATP/dGTP/dCTP/dUTP (M00053)
* Pyrimidine deoxyribonucleotide biosynthesis, UDP => dTTP (M00938)
